Aminoacyl-tRNA biosynthesis in an organism or community that the file does not name
Subsystem of gimme_rna_output (diCenzo-GC/Tn-Core), a genome-scale metabolic model of an organism or community that the file does not name. It holds 21 reactions and 22 genes.
The model file names no subsystems; reactions are grouped by the subsystem or pathway that their identifiers have in BiGG, VMH, KEGG or MetaCyc, so a group may be only a fragment of its pathway.

1. L-Alanyl-tRNA(Ala) synthetase, EC 6.1.1.7
   H+ + ATP + L-Alanine + tRNA(Ala) -> PPi + AMP + L-Alanyl-tRNA  (cytosol)
   Genes: smc00475
   Note: PROTEIN_ASSOCIATION:Sc00475;PROTEIN_CLASS:6.1.1.7

2. L-Arginyl-tRNA(Arg) synthetase, EC 6.1.1.19
   H+ + ATP + L-Arginine + tRNA(Arg) -> PPi + AMP + L-Arginyl-tRNA  (cytosol)
   Genes: smc02073
   Note: PROTEIN_ASSOCIATION:argS;PROTEIN_CLASS:6.1.1.19

3. L-Aspartyl-tRNA(Asn) synthetase, EC 6.1.1.23
   H+ + ATP + L-Aspartate + tRNA(Asp) -> PPi + AMP + Asp-tRNA(Asn)  (cytosol)
   Genes: unknown gene
   Note: PROTEIN_ASSOCIATION:Unknown;PROTEIN_CLASS:6.1.1.23

4. L-Aspartyl-tRNA(Asn) amidotransferase, EC 6.3.5.6
   ATP + H2O + L-Asparagine + Asp-tRNA(Asn) -> H+ + ADP + Phosphate + L-Glutamate + Asn-tRNA(Asn)  (cytosol)
   Genes: smc01350 and smc01352 and smc01353
   Note: PROTEIN_ASSOCIATION:(gatB and gatA and gatC);PROTEIN_CLASS:6.3.5.6

5. L-Glutamyl-tRNA(Gln) synthetase, EC 6.1.1.24
   H+ + ATP + L-Glutamate + tRNA(Gln) -> PPi + AMP + Glu-tRNA(Gln)  (cytosol)
   Genes: unknown gene
   Note: PROTEIN_ASSOCIATION:Unknown;PROTEIN_CLASS:6.1.1.23

6. L-Glutamyl-tRNA(Gln) amidotransferase, EC 6.3.5.7
   ATP + H2O + L-Glutamine + Glu-tRNA(Gln) -> H+ + ADP + Phosphate + L-Glutamate + Gln-tRNA(Gln)  (cytosol)
   Genes: smc01350 and smc01352 and smc01353
   Note: PROTEIN_ASSOCIATION:(gatB and gatA and gatC);PROTEIN_CLASS:6.3.5.7

7. L-Aspartyl-tRNA(Asp) synthetase, EC 6.1.1.12, 6.1.1.23
   H+ + ATP + L-Aspartate + tRNA(Asp) -> PPi + AMP + L-Aspartyl-tRNA(Asp)  (cytosol)
   Genes: smc01756
   Note: PROTEIN_ASSOCIATION:aspS;PROTEIN_CLASS:6.1.1.12

8. L-Cysteinyl-tRNA(Cys) synthetase, EC 6.1.1.16
   H+ + ATP + L-Cysteine + tRNA(Cys) -> PPi + AMP + L-Cysteinyl-tRNA(Cys)  (cytosol)
   Genes: smc02551
   Note: PROTEIN_ASSOCIATION:cysS;PROTEIN_CLASS:6.1.1.16

9. L-Glycyl-tRNA(Gly) synthetase, EC 6.1.1.14
   Glycine + H+ + ATP + tRNA(Gly) -> PPi + AMP + Glycyl-tRNA(Gly)  (cytosol)
   Genes: smc00851 and smc00855
   Note: PROTEIN_ASSOCIATION:(GlyS and GlyQ);PROTEIN_CLASS:6.1.1.14

10. L-Isoleucyl:tRNA(Ile) synthetase, EC 6.1.1.5
   H+ + ATP + L-Isoleucine + tRNA(Ile) -> PPi + AMP + L-Isoleucyl-tRNA(Ile)  (cytosol)
   Genes: smc00908
   Note: PROTEIN_ASSOCIATION:ileS;PROTEIN_CLASS:6.1.1.5

11. L-Leucyl-tRNA(Leu) synthetase, EC 6.1.1.4
   H+ + ATP + L-Leucine + tRNA(Leu) -> PPi + AMP + L-Leucyl-tRNA  (cytosol)
   Genes: smc02804
   Note: PROTEIN_ASSOCIATION:leuS;PROTEIN_CLASS:6.1.1.4

12. L-Lysyl-tRNA(Lys) synthetase, EC 6.1.1.6
   H+ + ATP + L-Lysine + tRNA(Lys) -> PPi + AMP + L-Lysyl-tRNA  (cytosol)
   Genes: smc03173
   Note: PROTEIN_ASSOCIATION:lysS;PROTEIN_CLASS:6.1.1.6

13. L-Methionyl-tRNA(Met) synthetase, EC 6.1.1.10
   H+ + ATP + L-Methionine + tRNA(Met) -> PPi + AMP + L-Methionyl-tRNA  (cytosol)
   Genes: smc01192
   Note: PROTEIN_ASSOCIATION:metG;PROTEIN_CLASS:6.1.1.10

14. L-Phenylalanyl-tRNA(Phe) synthetase, EC 6.1.1.20
   H+ + ATP + L-Phenylalanine + tRNA(Phe) -> PPi + AMP + L-Phenylalanyl-tRNA(Phe)  (cytosol)
   Genes: smc00365 and smc00366
   Note: PROTEIN_ASSOCIATION:(PheS and PheT);PROTEIN_CLASS:6.1.1.20

15. L-Prolyl-tRNA(Pro) synthetase, EC 6.1.1.15
   H+ + ATP + L-Proline + tRNA(Pro) -> PPi + AMP + L-Prolyl-tRNA(Pro)  (cytosol)
   Genes: smc01934
   Note: PROTEIN_ASSOCIATION:proS;PROTEIN_CLASS:6.1.1.15

16. L-Seryl-tRNA(Ser) synthetase, EC 6.1.1.11
   H+ + ATP + L-Serine + tRNA(Ser) -> PPi + AMP + L-Seryl-tRNA(Ser)  (cytosol)
   Genes: smc02064
   Note: PROTEIN_ASSOCIATION:serS;PROTEIN_CLASS:6.1.1.11

17. L-Threonyl-tRNA(Thr) synthetase, EC 6.1.1.3
   L-Threonine + H+ + ATP + tRNA(Thr) -> PPi + AMP + L-Threonyl-tRNA(Thr)  (cytosol)
   Genes: smc01010
   Note: PROTEIN_ASSOCIATION:thrS;PROTEIN_CLASS:6.1.1.3

18. L-Tryptophanyl-tRNA(Trp) synthetase, EC 6.1.1.2
   H+ + ATP + L-Tryptophan + tRNA(Trp) -> PPi + AMP + L-Tryptophanyl-tRNA(Trp)  (cytosol)
   Genes: smc01121
   Note: PROTEIN_ASSOCIATION:trpS;PROTEIN_CLASS:6.1.1.2

19. L-Tyrosyl-tRNA(Tyr) synthetase, EC 6.1.1.1
   H+ + ATP + L-Tyrosine + tRNA(Tyr) -> PPi + AMP + L-Tyrosyl-tRNA(Tyr)  (cytosol)
   Genes: smc00526
   Note: PROTEIN_ASSOCIATION:tyrS;PROTEIN_CLASS:6.1.1.1

20. L-Valyl-tRNA(Val) synthetase, EC 6.1.1.9
   H+ + ATP + L-Valine + tRNA(Val) -> PPi + AMP + L-Valyl-tRNA(Val)  (cytosol)
   Genes: smc02080
   Note: PROTEIN_ASSOCIATION:valS;PROTEIN_CLASS:6.1.1.9

21. L-Histidyl-tRNA(His) synthetase, EC 6.1.1.21
   H+ + ATP + L-Histidine + tRNA(His) -> PPi + AMP + L-Histidyl-tRNA(His)  (cytosol)
   Genes: smc00919
   Note: PROTEIN_ASSOCIATION:hisS;PROTEIN_CLASS:6.1.1.21

Genes: smc00475, smc02073, smc01350, smc01352, smc01353, smc01756, smc02551, smc00851, smc00855, smc00908, smc02804, smc03173, smc01192, smc00365, smc00366, smc01934, smc02064, smc01010, smc01121, smc00526, smc02080, smc00919